SRR9275315.asm1 (Gibbons-Lab/2021_microbiome_course_data): Tyrosine, Tryptophan, and Phenylalanine Metabolism
Organism: an organism or community that the file does not name
21 reactions and 28 genes.
The model file names no subsystems; reactions are grouped by the subsystem or pathway that their identifiers have in BiGG, VMH, KEGG or MetaCyc, so a group may be only a fragment of its pathway.

- D-Erythrose 4-phosphate + H2O + Phosphoenolpyruvate -> 2-Dehydro-3-deoxy-D-arabino-heptonate 7-phosphate + Phosphate in the cytosol. 3-deoxy-D-arabino-heptulosonate 7-phosphate synthetase (EC 2.5.1.54), encoded by k141_123_51.
- 2-Dehydro-3-deoxy-D-arabino-heptonate 7-phosphate -> 3-Dehydroquinate + Phosphate in the cytosol. 3-dehydroquinate synthase (EC 4.2.3.4), encoded by k141_123_124 or k141_310_99.
- 3-Dehydroquinate -> 3-Dehydroshikimate + H2O in the cytosol. 3-dehydroquinate dehydratase, irreversible (EC 4.2.1.10), encoded by k141_182_70 or k141_310_99 or k141_31_98.
- 3-Dehydroshikimate + H+ + NADPH <-> NADP+ + Shikimate in the cytosol. Shikimate dehydrogenase (EC 1.1.1.25, 1.1.1.282), encoded by k141_162_7 or k141_310_99.
- ATP + Shikimate -> ADP + H+ + Shikimate 5-phosphate in the cytosol. Shikimate kinase (EC 2.7.1.71), encoded by k141_123_124 or k141_29_39 or k141_310_99.
- Phosphoenolpyruvate + Shikimate 5-phosphate <-> 5-O-(1-Carboxyvinyl)-3-phosphoshikimate + Phosphate in the cytosol. 3-phosphoshikimate 1-carboxyvinyltransferase (EC 2.5.1.19), encoded by k141_310_99.
- 5-O-(1-Carboxyvinyl)-3-phosphoshikimate -> Chorismate + Phosphate in the cytosol. Chorismate synthase (EC 4.2.3.5), encoded by k141_269_40.
- Chorismate + L-Glutamine -> Anthranilate + L-Glutamate + H+ + Pyruvate in the cytosol. Anthranilate synthase (EC 4.1.3.27), encoded by k141_336_37 or k141_336_38 or (k141_336_37 and k141_336_38) or (k141_336_37 and k141_336_39).
- Anthranilate + 5-Phospho-alpha-D-ribose 1-diphosphate -> Diphosphate + N-(5-Phospho-D-ribosyl)anthranilate in the cytosol. Anthranilate phosphoribosyltransferase (EC 2.4.2.18), encoded by k141_336_37 or k141_336_38 or k141_336_39.
- N-(5-Phospho-D-ribosyl)anthranilate -> 1-(2-Carboxyphenylamino)-1-deoxy-D-ribulose 5-phosphate in the cytosol. Phosphoribosylanthranilate isomerase (irreversible) (EC 5.3.1.24), encoded by k141_278_311 or k141_336_40 or k141_336_41.
- 1-(2-Carboxyphenylamino)-1-deoxy-D-ribulose 5-phosphate + H+ -> C'-(3-Indolyl)-glycerol 3-phosphate + CO2 + H2O in the cytosol. Indole-3-glycerol-phosphate synthase (EC 4.1.1.48), encoded by k141_336_38 or k141_336_40.
- C'-(3-Indolyl)-glycerol 3-phosphate + L-Serine -> Glyceraldehyde 3-phosphate + H2O + L-Tryptophan in the cytosol. Tryptophan synthase (indoleglycerol phosphate) (EC 4.2.1.20), encoded by k141_336_36 or k141_336_42 or (k141_246_8 and k141_336_42) or (k141_336_36 and k141_336_42) or (k141_246_8 and k141_336_36 and k141_336_42).
- H2O + L-Tryptophan <-> Indole + Ammonium + Pyruvate in the cytosol. Tryptophanase (L-tryptophan) (EC 4.1.99.1), encoded by k141_278_62.
- Indole + L-Serine -> H2O + L-Tryptophan in the cytosol. Tryptophan synthase (indole) (EC 4.2.1.122, 4.2.1.20), encoded by k141_246_8 or k141_336_36 or (k141_336_36 and k141_336_42).
- C'-(3-Indolyl)-glycerol 3-phosphate -> Glyceraldehyde 3-phosphate + Indole in the cytosol. Tryptophan synthase (indoleglycerol phosphate) (EC 4.1.2.8, 4.2.1.20), encoded by k141_336_36 or k141_336_42 or (k141_336_36 and k141_336_42).
- 2-Oxoglutarate + L-Phenylalanine <-> L-Glutamate + Phenylpyruvate in the cytosol. Phenylalanine transaminase (EC 2.6.1.1, 2.6.1.5, 2.6.1.57, 2.6.1.9), encoded by k141_123_52 or k141_165_15 or k141_191_40 or k141_223_42 or k141_278_82 or k141_65_4 or k141_78_17 or (k141_336_23 and k141_78_17).
- 2-Oxoglutarate + L-Tyrosine <-> 3-(4-Hydroxyphenyl)pyruvate + L-Glutamate in the cytosol. Tyrosine transaminase (EC 2.6.1.1, 2.6.1.5, 2.6.1.57, 2.6.1.9), encoded by k141_123_52 or k141_165_15 or k141_191_40 or k141_278_82 or k141_65_4 or k141_78_17 or (k141_336_23 and k141_78_17).
- 3-(4-Hydroxyphenyl)pyruvate + L-Glutamate -> 2-Oxoglutarate + L-Tyrosine in the cytosol. Tyrosine transaminase  irreversible (EC 2.6.1.1, 2.6.1.5, 2.6.1.57, 2.6.1.9), encoded by k141_165_15 or k141_223_42 or k141_65_4.
- Chorismate -> Prephenate in the cytosol. Chorismate mutase (EC 5.4.99.5), encoded by k141_123_50 or k141_123_51 or k141_123_53.
- NAD+ + Prephenate -> 3-(4-Hydroxyphenyl)pyruvate + CO2 + NADH in the cytosol. Prephenate dehydrogenase (EC 1.3.1.12), encoded by k141_123_50.
- H+ + Prephenate -> CO2 + H2O + Phenylpyruvate in the cytosol. Prephenate dehydratase (EC 4.2.1.51, 4.2.1.91), encoded by k141_123_53.

Genes: k141_336_37, k141_336_38, k141_336_39, k141_123_50, k141_123_51, k141_123_53, k141_269_40, k141_123_124, k141_310_99, k141_182_70, k141_31_98, k141_336_40, k141_123_52, k141_165_15, k141_191_40, k141_223_42, k141_278_82, k141_65_4, k141_78_17, k141_336_23, k141_278_311, k141_336_41, k141_162_7, k141_29_39, k141_278_62, k141_336_36, k141_336_42, k141_246_8